SRR9274978.asm1 (Gibbons-Lab/2021_microbiome_course_data): Exchange and demand reactions
Organism: an organism or community that the file does not name
220 reactions.

Boundary reactions, cytosol, leaves the system: 4-Hydroxy-benzyl alcohol; 4-hydroxy-5-methyl-3(2H)-furanone; Lipoate (protein bound).
Boundary reactions, extracellular space, both ways: (R)-Propane-1,2-diol; (S)-Propane-1,2-diol; 1,4-alpha-D-glucan; 2,5-diketo-D-gluconate; 2 Hydroxymethyl phenol; N 2 methyl 3 5 dinitrophenyl 4 methyl 3 5 dinitroaniline; 2 methylpropanoic acid; N N bis 3 5 dinitrotolyl amine; 3 AMP; 3 CMP; Guanosine 3 phosphate; 3 methylbutanoic acid; 3 UMP; 4-Aminobutanoate; 4-Aminobenzoate; 4-Amino-5-hydroxymethyl-2-methylpyrimidine; Trans 4 Hydroxy L proline; 5-Dehydro-D-gluconate; 3 Hydroxy 4Z decenic acid; D-Arabitol; L Arabinitol; L Arabinitol; Acetoacetate; Acetaldehyde; N-Acetyl-D-glucosamine; N-Acetyl-D-mannosamine; N-Acetylneuraminate; R Acetoin; Adenine; 2-Oxoglutarate; Beta-Alanine; Ala L asp L; Ala L glu L; D-Alanine; L-Alanine; AMP; N-Acetyl-D-glucosamine(anhydrous)N-Acetylmuramic acid; L-Arabinose; Arbutin; L-Arginine; L-Asparagine; D-Aspartate; L-Aspartate; Biotin; Benzoate; Benzaldehyde; Calcium; L-Carnosine; Cellobiose; Cys Gly; Choline; Citrate; Chloride; CMP; CO2; Carbon monoxide; Co2+; Copper; L-Cysteine; Deoxycytidine; Dextrin; Deoxyribose; Enterochelin; Ethanolamine; Fe2+; Iron (Fe3+); Ferrypyoverdine P putida KT2440 specific; Fe-enterobactin; Folate; D-Fructose; L-fuculose; D-Glucose 1-phosphate; Sn-Glycero-3-phosphocholine; Sn-Glycero-3-phosphoethanolamine; Glycerophosphoglycerol; Glycerophosphoserine; Beta D-Galactose; D-Galactose; Galactomannan(n=4 repeat units mannose, alpha-1,4 man); Galactomannan(n=6 repeat units mannose, alpha-1,4 man); D-Glucosamine; Glycolaldehyde; D-Glucose; Alpha D-glucose; Glucomannan (n=4 repeat units, glc beta-1,4 man); Glucomannan (n=6 repeat units, glc beta-1,4 man); D Gluconate; D-Gluconate; L-Glutamine; L-Glutamate; Beta-1,3/1,4-glucan (Barley, n=4, Glc beta1->3,4 Glc); Beta-1,3/1,4-glucan (Barley, n=6, Glc beta1->3,4 Glc); Glutarate; Gly asn L; Gly asp L; Glycine; Gly glu L; Gly pro L C7H12N2O3; D-Glyceraldehyde; Glycine betaine; Glycerol 2-phosphate; Glycerol 3-phosphate; Glycerol; Glycolate; GMP; Guanosine; Reduced glutathione; Guanine; H2O; Hydrogen sulfide; H+; L-Histidine; Hydroquinone; Hypoxanthine; Isobutanol; L-Idonate; L-Isoleucine; Myo-Inositol; Iron bound extracellular staphyloferrin A; Iron bound extracellular staphyloferrin B; Potassium; Lactose; L-Leucine; Lipoate; Laminaribiose; L-Lysine; D-Malate; Maltose; Maltoheptaose; Maltohexaose; Maltotriose; Maltotetraose; D-Mannose; Mannobiose (beta-1,4); Mannotriose (beta-1,4); Mannotetraose; Melibiose; Methanol; Met L ala L C8H16N2O3S; D-Methionine; L-Methionine; L methionine R oxide; L Methionine S oxide; Magnesium; S-Methyl-L-methionine; Manganese; D-Mannitol; Molybdate; Methanesulfonate; Nicotinamide.
Boundary reactions, extracellular space, both ways: Ammonium; NMN; Nitrate; O2; Octadecenoate (n-C18:1); Ornithine; Oxalate; Phenylacetaldehyde; Phenethylamine; L-Phenylalanine; Phosphate; Propionate (n-C3:0); Propanoyl phosphate; Diphosphate; Phosphonate; L-Proline; Proline-histidine-glutamine tripeptide; O-Phospho-L-serine; Putrescine; Pyoverdine P putida specific; Pyruvate; Alpha-D-Ribose 5-phosphate; Raffinose; Ribitol; D-Ribose; Riboflavin C17H20N4O6; L-Rhamnose; Sulfur; Salmochelin-S4; Salmochelin-S4-Fe-III; Salicin; D-Sorbitol; D-Serine; L-Serine; Serine-glutamine-glycine tripeptide; Shikimate; Sulfite; Sulfate; Spermidine; Starch; Staphyloferrin A; Staphyloferrin B; Succinate; Sucrose; L-tartrate; Thiamin; L-Threonine; L-Threonine O-3-phosphate; 2 4 6 Trinitrotoluene; Toluene; Trehalose; L-Tryptophan; Thiosulfate; L-Tyrosine; Undecaprenyl diphosphate; Undecaprenyl phosphate; UMP; Uracil; Urate; Urea; L-Valine; Xanthine; Xylotriose; D-Xylose; Xylan (4 backbone units, 1 glcur side chain); Xylobiose; Zinc.